One subsystem of KBase model GCF_000736415.1, a genome-scale metabolic model of Campylobacter iguaniorum: 3 reactions and 2 genes.
The model file names no subsystems; reactions are grouped by the subsystem or pathway that their identifiers have in BiGG, VMH, KEGG or MetaCyc, so a group may be only a fragment of its pathway.

1. L-lysine carboxy-lyase (cadaverine-forming), EC 4.1.1.18
   L-Lysine + H+ => CO2 + Cadaverine  (cytosol)
   Genes: CIG1485E_RS04240

2. 6-Amino-2-oxohexanoate cyclation
   2-Oxo-6-aminocaproate => H2O + H+ + delta1-Piperideine-2-carboxylate  (cytosol)

3. Butanoyl-CoA:(acceptor) 2,3-oxidoreductase, EC 1.3.1.44, 1.3.8.1
   NADH + H+ + Crotonyl-CoA => NAD + Butyryl-CoA  (cytosol)
   Genes: CIG1485E_RS03585

Subsystem: Lysine degradation